Cardiolipin Biosynthesis CL(20:3(11Z,14Z,17Z)/18:0/20:3(11Z,14Z,17Z)/18:1(9Z)) (SMP0238457)

Organism: Homo sapiens
Category: Metabolite Pathway / Metabolic

Description:
Cardiolipin (CL) is an important component of the inner mitochondrial membrane where it constitutes about 20% of the total lipid composition. It is essential for the optimal function of numerous enzymes that are involved in mitochondrial energy metabolism (Wikipedia). Cardiolipin biosynthesis occurs mainly in the mitochondria, but there also exists an alternative synthesis route for CDP-diacylglycerol that takes place in the endoplasmic reticulum. This second route may supplement this pathway. All membrane-localized enzymes are coloured dark green in the image. First, dihydroxyacetone phosphate (or glycerone phosphate) from glycolysis is used by the cytosolic enzyme glycerol-3-phosphate dehydrogenase [NAD(+)] to synthesize sn-glycerol 3-phosphate. Second, the mitochondrial outer membrane enzyme glycerol-3-phosphate acyltransferase esterifies an acyl-group to the sn-1 position of sn-glycerol 3-phosphate to form 1-acyl-sn-glycerol 3-phosphate (lysophosphatidic acid or LPA). Third, the enzyme 1-acyl-sn-glycerol-3-phosphate acyltransferase converts LPA into phosphatidic acid (PA or 1,2-diacyl-sn-glycerol 3-phosphate) by esterifying an acyl-group to the sn-2 position of the glycerol backbone. PA is then transferred to the inner mitochondrial membrane to continue cardiolipin synthesis. Fourth, magnesium-dependent phosphatidate cytidylyltransferase catalyzes the conversion of PA into CDP-diacylglycerol. Fifth, CDP-diacylglycerol--glycerol-3-phosphate 3-phosphatidyltransferase synthesizes phosphatidylglycerophosphate (PGP). Sixth, phosphatidylglycerophosphatase and protein-tyrosine phosphatase dephosphorylates PGP to form phosphatidylglycerol (PG). Last, cardiolipin synthase catalyzes the synthesis of cardiolipin by transferring a phosphatidyl group from a second CDP-diacylglycerol to PG. It requires a divalent metal cation cofactor.

Reactions among these elements:
1. Dihydroxyacetone phosphate + NADH => Glycerol 3-phosphate + NAD; catalyst: Glycerol-3-phosphate dehydrogenase [NAD(+)], cytoplasmic (GPD1)

Proteins:
Glycerol-3-phosphate dehydrogenase [NAD(+)], cytoplasmic (GPD1, P21695); 1-Acyl-sn-glycerol-3-phosphate acyltransferase epsilon (AGPAT5, Q9NUQ2); Phosphatidate cytidylyltransferase 2 (CDS2, O95674); CDP-diacylglycerol--glycerol-3-phosphate 3-phosphatidyltransferase, mitochondrial (PGS1, Q32NB8); Phosphatidylglycerophosphatase and protein-tyrosine phosphatase 1 (PTPMT1, Q8WUK0); Cardiolipin synthase (CRLS1, Q9UJA2); Glycerol-3-phosphate acyltransferase

Genes in the diagram:
GPAM

Metabolites:
Coenzyme A; Cytidine monophosphate; Cytidine triphosphate; Dihydroxyacetone phosphate; Eicosatrienoyl-CoA; Glycerol 3-phosphate; Hydrogen Ion; NAD; NADH; PG(16:0/16:0); Phosphate; Pyrophosphate; Stearoyl-CoA; Water

References:
PMID 16678169, PMID 21173190, PMID 22409430, PMID 16460752, PMID 24549054, PMID 7772607, PMID 14702039, PMID 17974005